UDP-N-acetyl-D-glucosamine biosynthesis II in an organism or community that the file does not name
Subsystem of VYCS01-draft (chinnyy/Gapseq_sponge_MAGs), a genome-scale metabolic model of an organism or community that the file does not name. It holds 6 reactions and 2 genes.

1. D-glucose-6-phosphate aldose-ketose-isomerase (rxn00558_c0), EC 5.3.1.9
   D-glucose-6-phosphate <-> D-fructose-6-phosphate  (cytosol)
   Genes: contig_1_394421_393117

2. L-glutamine:D-fructose-6-phosphate isomerase (deaminating) (rxn00555_c0), EC 2.6.1.16, 5.3.1.19
   L-Glutamine + D-fructose-6-phosphate <-> L-Glutamate + D-Glucosamine phosphate  (cytosol)
   Genes: contig_1_267604_269355

3. L-glutamine:D-fructose-6-phosphate isomerase (deaminating) (rxn15064_c0), EC 2.6.1.16, 5.3.1.19
   L-Glutamine + 6-O-phosphonato-beta-D-fructofuranose <-> L-Glutamate + D-Glucosamine phosphate  (cytosol)
   Genes: contig_1_267604_269355

4. beta-D-Glucose 6-phosphate ketol-isomerase (rxn02380_c0), EC 5.3.1.9
   beta-D-Glucose 6-phosphate <-> D-fructose-6-phosphate  (cytosol)
   Genes: contig_1_394421_393117

5. alpha-D-Glucose 6-phosphate ketol-isomerase (rxn01977_c0), EC 5.3.1.9
   D-glucose-6-phosphate <-> beta-D-Glucose 6-phosphate  (cytosol)
   Genes: contig_1_394421_393117

6. alpha-D-Glucose 6-phosphate ketol-isomerase (rxn15364_c0), EC 5.3.1.9
   6-O-phosphonato-alpha-D-glucopyranose <-> 6-O-phosphonato-beta-D-fructofuranose  (cytosol)
   Genes: contig_1_394421_393117

Genes: contig_1_267604_269355, contig_1_394421_393117